FNEB6-bin-1 (celawson87/reverseEcology): Carotenoid biosynthesis
Organism: an organism or community that the file does not name
5 reactions and 2 genes.
The model file names no subsystems; reactions are grouped by the subsystem or pathway that their identifiers have in BiGG, VMH, KEGG or MetaCyc, so a group may be only a fragment of its pathway.

- 2 Geranylgeranyl diphosphate => PPi + H+ + Prephytoene diphosphate in the cytosol. Geranylgeranyl diphosphate geranylgeranyl diphosphate geranylgeranyltransferase (EC 2.5.1.32, 2.5.1.99), encoded by FNEB6-bin-1_CDS_2656.
- Prephytoene diphosphate => PPi + H+ + 15-cis-Phytoene in the cytosol. prephytoene diphosphate geranylgeranyl diphosphate geranylgeranyltransferase (EC 2.5.1.32), encoded by FNEB6-bin-1_CDS_2656.
- Prephytoene diphosphate => PPi + H+ + Phytoene in the cytosol. prephytoene diphosphate geranylgeranyl diphosphate geranylgeranyltransferase (EC 2.5.1.32), encoded by FNEB6-bin-1_CDS_2656.
- Violaxanthin <=> Neoxanthin in the cytosol. violaxanthin-neoxanthin isomerase (epoxide-opening) (EC 5.3.99.9), encoded by FNEB6-bin-1_CDS_1873.
- 9'-cis-Neoxanthin <=> 9-cis-Violaxanthin in the cytosol. violaxanthin neoxanthin isomerase epoxide opening (EC 5.3.99.9), encoded by FNEB6-bin-1_CDS_1873.